Caffeine metabolism in Roseburia sp. CAG:197 (metagenomic species pangenome msp_0169)
Subsystem of Gut microbiome atlas model msp_0169, a genome-scale metabolic model of Roseburia sp. CAG:197 (metagenomic species pangenome msp_0169). It holds 4 reactions.
The model file names no subsystems; reactions are grouped by the subsystem or pathway that their identifiers have in BiGG, VMH, KEGG or MetaCyc, so a group may be only a fragment of its pathway.

1. 1-methylxanthine:oxygen oxidoreductase (rxn07732), EC 1.17.3.2
   H2O + O2 + 1-Methylxanthine => H2O2 + 1-Methyluric acid  (cytosol)

2. 1,7-dimethylxanthine:oxygen oxidoreductase (rxn07767), EC 1.17.3.2
   H2O + O2 + Paraxanthine => H2O2 + 1,7-Dimethyluric acid  (cytosol)

3. 3,7-dimethylxanthine:oxygen oxidoreductase (rxn07768), EC 1.17.3.2
   H2O + O2 + Theobromine => H2O2 + 3,7-Dimethyluric acid  (cytosol)

4. 7-methylxanthine:oxygen oxidoreductase (rxn07769), EC 1.17.3.2
   H2O + O2 + 7-Methylxanthine => H2O2 + 7-Methyluric acid  (cytosol)